Purine synthesis in Helicobacter pylori Hp H 19
Subsystem of AGORA2 Helicobacter pylori Hp H 19, a genome-scale metabolic model of Helicobacter pylori Hp H 19, version 2.01. It holds 11 reactions and 6 genes.
Reactions are grouped by the subsystem they have in other AGORA2 strains.

1. adenylsuccinate lyase (ADSL1r), EC 4.3.2.2
   N6-(1,2-Dicarboxyethyl)-AMP <-> AMP + Fumarate  (cytoplasm)
   Genes: AYS47_RS03310 or WP_000893833.1 or AYS47_RS03310 or WP_000893833.1
   Rhea 16856; KEGG R01083; MetaNetX MNXR95493

2. adenylosuccinate lyase (ADSL2r), EC 4.3.2.2
   (S)-2-[5-Amino-1-(5-phospho-D-ribosyl)imidazole-4-carboxamido]succinate <-> 5-Amino-1-(5-Phospho-D-ribosyl)imidazole-4-carboxamide + Fumarate  (cytoplasm)
   Genes: AYS47_RS03310 or WP_000893833.1 or AYS47_RS03310 or WP_000893833.1
   MetaNetX MNXR95494

3. Phosphoribosylaminoimidazolecarboxamide Formyltransferase (AICART), EC 2.1.2.3
   10-Formyltetrahydrofolate + 5-Amino-1-(5-Phospho-D-ribosyl)imidazole-4-carboxamide <-> 5-Formamido-1-(5-phospho-D-ribosyl)imidazole-4-carboxamide + 5,6,7,8-Tetrahydrofolate  (cytoplasm)
   Rhea 22195; KEGG R04560; MetaNetX MNXR95639

4. IMP Cyclohydrolase (IMPC), EC 2.1.2.3, 3.5.4.10
   H2O + IMP <-> 5-Formamido-1-(5-phospho-D-ribosyl)imidazole-4-carboxamide  (cytoplasm)
   Rhea 18448; KEGG R01127; MetaNetX MNXR100783

5. Glutamine Phosphoribosyldiphosphate Amidotransferase (GLUPRT), EC 2.4.2.14
   L-glutamine + H2O + 5-Phospho-alpha-D-ribose 1-diphosphate -> L-glutamate + Diphosphate + 5-Phospho-beta-D-ribosylamine  (cytoplasm)
   Genes: WP_000651772.1 or AYS47_RS07205
   Rhea 14908; KEGG R01072; MetaNetX MNXR100287

6. phosphoribosylglycinamide synthetase (PRAGS), EC 6.3.4.13
   ATP + Glycine + 5-Phospho-beta-D-ribosylamine -> ADP + N1-(5-Phospho-D-ribosyl)glycinamide + H+ + phosphate  (cytoplasm)
   Genes: 992066.3.1450.peg
   MetaNetX MNXR69784

7. phosphoribosylglycinamide formyltransferase, irreversible (GARFTi), EC 2.1.2.2
   10-Formyltetrahydrofolate + N1-(5-Phospho-D-ribosyl)glycinamide -> N2-Formyl-N1-(5-phospho-D-ribosyl)glycinamide + H+ + 5,6,7,8-Tetrahydrofolate  (cytoplasm)
   MetaNetX MNXR2551

8. Phosphoribosylformylglycinamidine Synthase (PRFGS), EC 6.3.5.3
   ATP + N2-Formyl-N1-(5-phospho-D-ribosyl)glycinamide + L-glutamine + H2O -> ADP + 2-(Formamido)-N1-(5-phospho-D-ribosyl)acetamidine + L-glutamate + H+ + phosphate  (cytoplasm)
   MetaNetX MNXR103165

9. phosphoribosylaminoimidazole synthase (PRAIS), EC 6.3.3.1
   ATP + 2-(Formamido)-N1-(5-phospho-D-ribosyl)acetamidine -> ADP + 5-amino-1-(5-phospho-D-ribosyl)imidazole + 2 H+ + phosphate  (cytoplasm)
   Genes: 992066.3.696_11.peg
   MetaNetX MNXR103157

10. Phosphoribosylaminoimidazole carboxylase (AIRC4), EC 4.1.1.21
   5-amino-1-(5-phospho-D-ribosyl)imidazole + ATP + Bicarbonate -> 5-amino-1-(5-phospho-D-ribosyl)imidazole-4-carboxylate + ADP + H+ + phosphate  (cytoplasm)
   MetaNetX MNXR79878

11. phosphoribosylaminoimidazolesuccinocarboxamide synthase (PRASCSi), EC 6.3.2.6
   5-amino-1-(5-phospho-D-ribosyl)imidazole-4-carboxylate + L-aspartate + ATP -> (S)-2-[5-Amino-1-(5-phospho-D-ribosyl)imidazole-4-carboxamido]succinate + ADP + H+ + phosphate  (cytoplasm)
   MetaNetX MNXR103158